Inorganic Ion Transport and Metabolism in an organism or community that the file does not name
Subsystem of M_xanthus_V4_efflux_P_Caulobacter (BondonMickael/M_xanthus-E_coli-Predation), a genome-scale metabolic model of an organism or community that the file does not name. It holds 6 reactions and 62 genes.
The model file names no subsystems; reactions are grouped by the subsystem or pathway that their identifiers have in BiGG, VMH, KEGG or MetaCyc, so a group may be only a fragment of its pathway.

1. potassium irreversible transport via proton symporter (rxn05595_c), EC 2.A.37.-.-
   H+ [extracellular space] + K+ [extracellular space] <-> H+ [cytosol] + K+ [cytosol]
   Genes: MXAN_0341

2. phosphate-transporting ATPase [c] (rxn05145_c), EC 7.3.2.1, 3.6.3.27
   ATP [cytosol] + H2O [cytosol] + Phosphate [extracellular space] -> ADP [cytosol] + H+ [cytosol] + 2 Phosphate [cytosol]
   Genes: (MXAN_4789 and MXAN_4791 and MXAN_4790 and MXAN_4788) or (MXAN_1124 and MXAN_2833 and MXAN_4074 and MXAN_0559 and MXAN_0995 and MXAN_2430 and MXAN_6402 and MXAN_3718 and MXAN_1377 and MXAN_4174 and MXAN_0596 and MXAN_2407 and MXAN_3986 and MXAN_1060 and MXAN_3208 and MXAN_7226 and MXAN_6765 and MXAN_4586 and MXAN_5712 and MXAN_5699 and MXAN_3911 and MXAN_1547 and MXAN_7145 and MXAN_1597 and MXAN_6003 and MXAN_4750 and MXAN_7144 and MXAN_1790 and MXAN_5168 and MXAN_0629 and MXAN_6475 and MXAN_0622 and MXAN_4102 and MXAN_5584 and MXAN_3908 and MXAN_0554 and MXAN_3339 and MXAN_4878 and MXAN_0250)

3. Copper-transporting ATPase [c] (rxn05528_c), EC 3.6.3.4, 3.6.3.-
   ATP [cytosol] + Cu2+ [cytosol] + H2O [cytosol] -> ADP [cytosol] + Cu2+ [extracellular space] + H+ [cytosol] + Phosphate [cytosol]
   Genes: MXAN_5794 and MXAN_6281 and MXAN_5984 and MXAN_3415 and MXAN_3421 and MXAN_3422 and MXAN_5543 and MXAN_3423 and MXAN_0979 and MXAN_4270

4. sulfate-transporting ATPase [c] (rxn05153_c), EC 3.6.3.25
   ATP [cytosol] + H2O [cytosol] + Sulfate [extracellular space] -> ADP [cytosol] + H+ [cytosol] + Phosphate [cytosol] + Sulfate [cytosol]
   Genes: MXAN_5807 or (MXAN_4820 and MXAN_4818 and MXAN_4821 and MXAN_4819)

5. K(+)-importing ATPase [c] (rxn08762_c), EC 3.6.3.12, 3.6.3.10
   ATP [cytosol] + H2O [cytosol] + K+ [extracellular space] -> ADP [cytosol] + H+ [cytosol] + K+ [cytosol] + Phosphate [cytosol]
   Genes: MXAN_0165 and MXAN_0164 and MXAN_0166

6. enterobactin Fe(III) binding (spontaneous) (rxn08502_e)
   fe3 + Enterobactin <-> Fe-enterochlin  (extracellular space)